Membrane Lipid Metabolism in Escherichia coli
Subsystem of Escherichia coli str. K-12 substr. MG1655 (cgj-tang/MAMBO_MCMC_run), a genome-scale metabolic model of Escherichia coli. It holds 25 reactions and 11 genes.
The model file names no subsystems; reactions are grouped by the subsystem or pathway that their identifiers have in BiGG, VMH, KEGG or MetaCyc, so a group may be only a fragment of its pathway.

1. acetyl-CoA C-acetyltransferase (ACACT1r), EC 2.3.1.9
   2 Acetyl-CoA ⇌ Acetoacetyl-CoA + CoA  (cytosol)
   Genes: 0000000.0.peg.2313 or 0000000.0.peg.2438 or 0000000.0.peg.2438 or 0000000.0.peg.2942 or 0000000.0.peg.3959 or 0000000.0.peg.3959

2. 3-hydroxyacyl-CoA dehydrogenase (acetoacetyl-CoA) (HACD1), EC 1.1.1.35
   Acetoacetyl-CoA + H+ + NADH ⇌ (S)-3-hydroxybutanoyl-CoA(4-) + NAD+  (cytosol)
   Genes: 0000000.0.peg.2437 or 0000000.0.peg.3960

3. 3-hydroxyacyl-CoA dehydratase (3-hydroxybutanoyl-CoA) (ECOAH1), EC 4.2.1.17
   (S)-3-hydroxybutanoyl-CoA(4-) ⇌ crotonoyl-CoA(4-) + H2O  (cytosol)
   Genes: 0000000.0.peg.2437 or 0000000.0.peg.3960

4. acetyl-CoA C-acyltransferase (butanoyl-CoA) (r) (ACACT2r), EC 2.3.1.16
   Acetyl-CoA + Butanoyl-CoA ⇌ 3-Oxohexanoyl-CoA + CoA  (cytosol)
   Genes: 0000000.0.peg.2313 or 0000000.0.peg.2438 or 0000000.0.peg.2438 or 0000000.0.peg.2942 or 0000000.0.peg.3959 or 0000000.0.peg.3959

5. 3-hydroxyacyl-CoA dehydrogenase (3-oxohexanoyl-CoA) (HACD2), EC 1.1.1.35
   3-Oxohexanoyl-CoA + H+ + NADH ⇌ (S)-3-Hydroxyhexanoyl-CoA + NAD+  (cytosol)
   Genes: 0000000.0.peg.2437 or 0000000.0.peg.3960

6. 3-hydroxyacyl-CoA dehydratase (3-hydroxyhexanoyl-CoA) (ECOAH2), EC 4.2.1.17
   (S)-3-Hydroxyhexanoyl-CoA ⇌ H2O + trans-Hex-2-enoyl-CoA  (cytosol)
   Genes: 0000000.0.peg.2437 or 0000000.0.peg.3960

7. acetyl-CoA C-acyltransferase (hexanoyl-CoA) (r) (ACACT3r), EC 2.3.1.16
   Acetyl-CoA + Hexanoyl-CoA (n-C6:0CoA) ⇌ 3-Oxooctanoyl-CoA + CoA  (cytosol)
   Genes: 0000000.0.peg.2438 or 0000000.0.peg.3959

8. 3-hydroxyacyl-CoA dehydrogenase (3-oxooctanoyl-CoA) (HACD3), EC 1.1.1.35
   3-Oxooctanoyl-CoA + H+ + NADH ⇌ (S)-3-Hydroxyoctanoyl-CoA + NAD+  (cytosol)
   Genes: 0000000.0.peg.2437 or 0000000.0.peg.3960

9. 3-hydroxyacyl-CoA dehydratase (3-hydroxyoctanoyl-CoA) (ECOAH3), EC 4.2.1.17
   (S)-3-Hydroxyoctanoyl-CoA ⇌ H2O + trans-Oct-2-enoyl-CoA  (cytosol)
   Genes: 0000000.0.peg.2437 or 0000000.0.peg.3960

10. acetyl-CoA C-acyltransferase (octanoyl-CoA) (r) (ACACT4r), EC 2.3.1.16
   Acetyl-CoA + Octanoyl-CoA (n-C8:0CoA) ⇌ 3-Oxodecanoyl-CoA + CoA  (cytosol)
   Genes: 0000000.0.peg.2438 or 0000000.0.peg.3959

11. 3-hydroxyacyl-CoA dehydrogenase (3-oxodecanoyl-CoA) (HACD4), EC 1.1.1.35
   3-Oxodecanoyl-CoA + H+ + NADH ⇌ (S)-3-Hydroxydecanoyl-CoA + NAD+  (cytosol)
   Genes: 0000000.0.peg.2437 or 0000000.0.peg.3960

12. 3-hydroxyacyl-CoA dehydratase (3-hydroxydecanoyl-CoA) (ECOAH4), EC 4.2.1.17
   (S)-3-Hydroxydecanoyl-CoA ⇌ trans-Dec-2-enoyl-CoA + H2O  (cytosol)
   Genes: 0000000.0.peg.2437 or 0000000.0.peg.3960

13. acetyl-CoA C-acyltransferase (decanoyl-CoA) (r) (ACACT5r), EC 2.3.1.16
   Acetyl-CoA + Decanoyl-CoA (n-C10:0CoA) ⇌ 3-Oxododecanoyl-CoA + CoA  (cytosol)
   Genes: 0000000.0.peg.2438 or 0000000.0.peg.3959

14. 3-hydroxyacyl-CoA dehydrogenase (3-oxododecanoyl-CoA) (HACD5), EC 1.1.1.35
   3-Oxododecanoyl-CoA + H+ + NADH ⇌ (S)-3-Hydroxydodecanoyl-CoA + NAD+  (cytosol)
   Genes: 0000000.0.peg.2437 or 0000000.0.peg.3960

15. 3-hydroxyacyl-CoA dehydratase (3-hydroxydodecanoyl-CoA) (ECOAH5), EC 4.2.1.17
   (S)-3-Hydroxydodecanoyl-CoA ⇌ trans-Dodec-2-enoyl-CoA + H2O  (cytosol)
   Genes: 0000000.0.peg.2437 or 0000000.0.peg.3960

16. acetyl-CoA C-acyltransferase (dodecanoyl-CoA) (r) (ACACT6r), EC 2.3.1.16
   Acetyl-CoA + Dodecanoyl-CoA (n-C12:0CoA) ⇌ 3-Oxotetradecanoyl-CoA + CoA  (cytosol)
   Genes: 0000000.0.peg.2438 or 0000000.0.peg.3959

17. 3-hydroxyacyl-CoA dehydrogenase (3-oxotetradecanoyl-CoA) (HACD6), EC 1.1.1.35
   3-Oxotetradecanoyl-CoA + H+ + NADH ⇌ (S)-3-Hydroxytetradecanoyl-CoA + NAD+  (cytosol)
   Genes: 0000000.0.peg.2437 or 0000000.0.peg.3960

18. 3-hydroxyacyl-CoA dehydratase (3-hydroxytetradecanoyl-CoA) (ECOAH6), EC 4.2.1.17
   (S)-3-Hydroxytetradecanoyl-CoA ⇌ H2O + trans-Tetradec-2-enoyl-CoA  (cytosol)
   Genes: 0000000.0.peg.2437 or 0000000.0.peg.3960

19. acetyl-CoA C-acyltransferase (tetradecanoyl-CoA) (r) (ACACT7r), EC 2.3.1.16
   Acetyl-CoA + Tetradecanoyl-CoA (n-C14:0CoA) ⇌ 3-oxopalmitoyl-CoA(4-) + CoA  (cytosol)
   Genes: 0000000.0.peg.2438 or 0000000.0.peg.3959

20. 3-hydroxyacyl-CoA dehydrogenase (3-oxohexadecanoyl-CoA) (HACD7), EC 1.1.1.35
   3-oxopalmitoyl-CoA(4-) + H+ + NADH ⇌ (S)-3-Hydroxyhexadecanoyl-CoA + NAD+  (cytosol)
   Genes: 0000000.0.peg.2437 or 0000000.0.peg.3960

21. 3-hydroxyacyl-CoA dehydratase (3-hydroxyhexadecanoyl-CoA) (ECOAH7), EC 4.2.1.17
   (S)-3-Hydroxyhexadecanoyl-CoA ⇌ H2O + trans-Hexadec-2-enoyl-CoA  (cytosol)
   Genes: 0000000.0.peg.2437 or 0000000.0.peg.3960

22. acetyl-CoA carboxylase (ACCOAC), EC 6.4.1.2
   Acetyl-CoA + ATP + Bicarbonate → ADP + H+ + Malonyl-CoA + phosphate  (cytosol)
   Genes: 511145.12.peg.794

23. Malonyl-CoA-ACP transacylase (MCOATA), EC 2.3.1.85
   acyl carrier protein + Malonyl-CoA ⇌ CoA + Malonyl-[acyl-carrier protein]  (cytosol)
   Genes: 0000000.0.peg.1135

24. beta-ketoacyl-ACP synthase (KAS14), EC 2.3.1.41
   Acetyl-ACP + H+ + Malonyl-[acyl-carrier protein] → acyl carrier protein + Acetoacetyl-ACP + CO2  (cytosol)
   Genes: (0000000.0.peg.1134 and 0000000.0.peg.1138) or 0000000.0.peg.2419

25. Acetyl-CoA ACP transacylase (ACOATA), EC 2.3.1.38
   acyl carrier protein + Acetyl-CoA ⇌ Acetyl-ACP + CoA  (cytosol)
   Genes: 0000000.0.peg.1134 and 0000000.0.peg.1138

Genes: 0000000.0.peg.2313, 0000000.0.peg.2438, 0000000.0.peg.2942, 0000000.0.peg.3959, 511145.12.peg.794, 0000000.0.peg.1134, 0000000.0.peg.1138, 0000000.0.peg.2437, 0000000.0.peg.3960, 0000000.0.peg.2419, 0000000.0.peg.1135